Valine, leucine and isoleucine degradation in Limosilactobacillus fermentum Lf1
Subsystem of Lactobacillus fermentum Lf1 (Tjmoutinho/Lactobacillus), a genome-scale metabolic model of Limosilactobacillus fermentum Lf1. It holds 6 reactions and 4 genes.
The model file names no subsystems; reactions are grouped by the subsystem or pathway that their identifiers have in BiGG, VMH, KEGG or MetaCyc, so a group may be only a fragment of its pathway.

reaction | equation | compartment | EC | gene rule | PMID
rxn02933_c: (2S,3S)-3-hydroxy-2-methylbutanoyl-CoA:NAD+ oxidoreductase | NAD + 2-methyl-3-hydroxy-butyryl-CoA ⇌ NADH + H+ + 2-Methylacetoacetyl-CoA | cytosol | 1.1.1.178, 1.1.1.35 | 1318629_._3_._peg_._912 or 1318629_._3_._peg_._912 | -
rxn00676_c: acetyl-CoA:propanoyl-CoA 2-C-acetyltransferase | Acetyl-CoA + Propionyl-CoA ⇌ CoA + 2-Methylacetoacetyl-CoA | cytosol | 2.3.1.16, 2.3.1.9 | 1318629_._3_._peg_._903 | -
rxn01575_c: L-Isoleucine:2-oxoglutarate aminotransferase | 2-Oxoglutarate + L-Isoleucine ⇌ L-Glutamate + 3MOP | cytosol | 2.6.1.42 | 1318629_._3_._peg_._345 or 1318629_._3_._peg_._849 | -
rxn00903_c: L-Valine:2-oxoglutarate aminotransferase | 2-Oxoglutarate + L-Valine ⇌ L-Glutamate + 3-Methyl-2-oxobutanoate | cytosol | 2.6.1.42, 2.6.1.6 | 1318629_._3_._peg_._345 or 1318629_._3_._peg_._849 | -
rxn00806_c: L-Leucine:2-oxoglutarate aminotransferase | 2-Oxoglutarate + L-Leucine ⇌ L-Glutamate + 4MOP | cytosol | 2.6.1.42, 2.6.1.6, 2.6.1.67 | 1318629_._3_._peg_._345 or 1318629_._3_._peg_._849 | -
rxn02934_c: (2S,3S)-3-Hydroxy-2-methylbutanoyl-CoA hydro-liase | 2-methyl-3-hydroxy-butyryl-CoA → H2O + Tiglyl-CoA | cytosol | 4.2.1.17 | - | -